Menaquinone and Phylloquinone Biosynthesis in an organism or community that the file does not name
Subsystem of 2015_10_06_model (marichards/methanococcus), a genome-scale metabolic model of an organism or community that the file does not name. It holds 7 reactions.

reaction | equation | compartment | EC | gene rule | PMID
rxn02832[c0]: O-succinylbenzoate-CoA synthase | H2O + Succinylbenzoate ⇌ SHCHC | cytosol | 4.2.1.-, 4.2.1.113 | - | -
rxn02831[c0]: O-Succinylbenzoate:CoA ligase (AMP-forming) | H+ + CoA + ATP + Succinylbenzoate ⇌ PPi + AMP + Succinylbenzoyl-CoA | cytosol | 6.2.1.26 | - | -
rxn05024[c0]: rxn05024 | H+ + Succinylbenzoyl-CoA → H2O + 1,4-Dihydroxy-2-naphthoyl-CoA | cytosol | 4.1.3.36 | - | -
rxn01258[c0]: Chorismate hydroxymutase | Chorismate ⇌ Isochorismate | cytosol | 5.4.4.2, 5.4.99.6 | - | -
rxn11702[c0]: 2-succinyl-5-enolpyruvyl-6-hydroxy-3-cyclohexene-1-carboxylate | H+ + 2-Oxoglutarate + Isochorismate → CO2 + 2-Succinyl-5-enolpyruvyl-6-hydroxy-3-cyclohexene-1-carboxylate | cytosol | 2.2.1.9 | - | -
rxn11703[c0]: 2-succinyl-6-hydroxy-2,4-cyclohexadiene-1-carboxylate synthase | 2-Succinyl-5-enolpyruvyl-6-hydroxy-3-cyclohexene-1-carboxylate → Pyruvate + SHCHC | cytosol | 4.2.99.20 | - | -
rxn02898[c0]: O-Succinylbenzoyl-CoA 1,4-dihydroxy-2-naphthoate-lyase | CoA + 1-4-Dihydroxy-2-naphthoate → Succinylbenzoyl-CoA | cytosol | 4.1.3.36 | - | -